Streptomycin biosynthesis in Aliivibrio salmonicida
Subsystem of Aliivibrio_salmonicida_A_A32_bc76__testmultiplegenomes_RAST_fbamodel_SEED_model (TheMEMOLab/SalmonMicrobialGenomeAtlas_SMGA), a genome-scale metabolic model of Aliivibrio salmonicida. It holds 5 reactions and 1 gene.
The model file names no subsystems; reactions are grouped by the subsystem or pathway that their identifiers have in BiGG, VMH, KEGG or MetaCyc, so a group may be only a fragment of its pathway.

- H2O + Inositol 3-phosphate => Phosphate + L-Inositol in the cytosol_0. 1D myo Inositol 3 phosphate phosphohydrolase (EC 3.1.3.25), encoded by Aliivibrio_salmonicida_A_A32_bc76__testmultiplegenomes.RAST.CDS.604.
- TTP + Glucose-1-phosphate => dTDPglucose + PPi in the cytosol_0. dTTP:alpha-D-glucose-1-phosphate thymidylyltransferase (EC 2.7.7.24), encoded by unknown gene.
- dTDPglucose => dTDP-4-oxo-6-deoxy-D-glucose + H2O in the cytosol_0. dTDPglucose 4,6-hydro-lyase (EC 4.2.1.46), encoded by unknown gene.
- dTDP-4-oxo-6-deoxy-D-glucose => dTDP-4-oxo-L-rhamnose in the cytosol_0. dTDP-4-dehydro-6-deoxy-D-glucose 3,5-epimerase (EC 5.1.3.13), encoded by unknown gene.
- dTDP-4-oxo-L-rhamnose + H+ + NADPH => NADP + dTDP-rhamnose in the cytosol_0. dTDP-6-deoxy-L-mannose:NADP+ 4-oxidoreductase (EC 1.1.1.133), encoded by unknown gene.